Pathway: Nucleotide excision repair - Hydrogenobaculum sp. SN
KEGG pathway hys03420
Organism: Hydrogenobaculum sp. SN (Prokaryotes > Bacteria > Aquificota > Hydrogenobaculum)
The steps and any description are KEGG's general ones. This genome's genes are matched to them by orthology.
Class: Genetic Information Processing > Replication and repair

Nucleotide excision repair (NER) is a mechanism to recognize and repair bulky DNA damage caused by compounds, environmental carcinogens, and exposure to UV-light. In humans hereditary defects in the NER pathway are linked to at least three diseases: xeroderma pigmentosum (XP), Cockayne syndrome (CS), and trichothiodystrophy (TTD). The repair of damaged DNA involves at least 30 polypeptides within two different sub-pathways of NER known as transcription-coupled repair (TCR-NER) and global genome repair (GGR-NER). TCR refers to the expedited repair of lesions located in the actively transcribed strand of genes by RNA polymerase II (RNAP II). In GGR-NER the first step of damage recognition involves XPC-hHR23B complex together with XPE complex (in prokaryotes, uvrAB complex). The following steps of GGR-NER and TCR-NER are similar.

## Genes
* HydSN_1222: excinuclease ABC,
* HydSN_0848: Excinuclease ABC subunit
* HydSN_1265: Excinuclease ABC subunit
